Escherichia coli str. K-12 substr. MG1655 (macsbio/efmviz): Glycolysis/Gluconeogenesis
Organism: Escherichia coli
22 reactions and 32 genes.

1. Enolase (ENO), EC 4.2.1.11
   D-Glycerate 2-phosphate <-> H2O + Phosphoenolpyruvate  (cytosol)
   Genes: eno

2. Pyruvate kinase (PYK), EC 2.7.1.40
   ADP + H+ + Phosphoenolpyruvate -> ATP + Pyruvate  (cytosol)
   Genes: pykA or pykF

3. Pyruvate dehydrogenase (PDH), EC 1.2.1.-, 1.2.1.51, 1.2.4.1, 1.8.1.4, 2.3.1.12
   CoA + NAD+ + Pyruvate -> Acetyl-CoA + CO2 + NADH  (cytosol)
   Genes: aceF and aceE and lpd

4. Phosphoenolpyruvate synthase (PPS), EC 2.7.9.2
   ATP + H2O + Pyruvate -> AMP + 2 H+ + Phosphoenolpyruvate + Phosphate  (cytosol)
   Genes: ppsA

5. Glucose-1-phosphatase (G1PPpp), EC 3.1.3.10
   D-Glucose 1-phosphate + H2O -> D-Glucose + Phosphate  (periplasm)
   Genes: agp

6. Phosphoglycerate mutase (PGM), EC 5.4.2.1, 5.4.2.11, 5.4.2.12
   D-Glycerate 2-phosphate <-> 3-Phospho-D-glycerate  (cytosol)
   Genes: ytjC or gpmM or gpmA

7. Phosphoglycerate kinase (PGK), EC 2.7.2.3
   3-Phospho-D-glycerate + ATP <-> 3-Phospho-D-glyceroyl phosphate + ADP  (cytosol)
   Genes: pgk

8. Glyceraldehyde-3-phosphate dehydrogenase (GAPD), EC 1.2.1.12, 1.2.1.59
   Glyceraldehyde 3-phosphate + NAD+ + Phosphate <-> 3-Phospho-D-glyceroyl phosphate + H+ + NADH  (cytosol)
   Genes: gapA

9. Fructose 6-phosphate aldolase (F6PA), EC 4.1.2.-
   D-Fructose 6-phosphate <-> Dihydroxyacetone + Glyceraldehyde 3-phosphate  (cytosol)
   Genes: fsaA or fsaB

10. Fructose-bisphosphate aldolase (FBA), EC 4.1.2.13
   D-Fructose 1,6-bisphosphate <-> Dihydroxyacetone phosphate + Glyceraldehyde 3-phosphate  (cytosol)
   Genes: fbaB or ydjI or fbaA

11. Triose-phosphate isomerase (TPI), EC 5.3.1.1
   Dihydroxyacetone phosphate <-> Glyceraldehyde 3-phosphate  (cytosol)
   Genes: tpiA

12. Fructose-bisphosphatase (FBP), EC 3.1.3.11
   D-Fructose 1,6-bisphosphate + H2O -> D-Fructose 6-phosphate + Phosphate  (cytosol)
   Genes: glpX or fbp

13. Phosphofructokinase (PFK), EC 2.7.1.11
   ATP + D-Fructose 6-phosphate -> ADP + D-Fructose 1,6-bisphosphate + H+  (cytosol)
   Genes: pfkA or pfkB

14. Glucose-6-phosphate isomerase (PGI), EC 5.3.1.9
   D-Glucose 6-phosphate <-> D-Fructose 6-phosphate  (cytosol)
   Genes: pgi

15. Glucose-6-phosphate phosphatase (G6PP), EC 3.1.3.58, 3.1.3.9
   D-Glucose 6-phosphate + H2O -> D-Glucose + Phosphate  (cytosol)
   Genes: ybiV

16. Hexokinase (D-glucose:ATP) (HEX1), EC 2.7.1.1, 2.7.1.2
   ATP + D-Glucose -> ADP + D-Glucose 6-phosphate + H+  (cytosol)
   Genes: glk

17. 1,4-alpha-glucan branching enzyme (glycogen -> bglycogen) (GLBRAN2), EC 2.4.1.18
   Glycogen -> Branching glycogen  (cytosol)
   Genes: glgB

18. Glycogen phosphorylase (GLCP2), EC 2.4.1.1
   Branching glycogen + Phosphate -> D-Glucose 1-phosphate  (cytosol)
   Genes: glgP or malP

19. Glucose-1-phosphate adenylyltransferase (GLGC), EC 2.7.7.27
   ATP + D-Glucose 1-phosphate + H+ -> ADPglucose + Diphosphate  (cytosol)
   Genes: glgC

20. Glycogen synthase (ADPGlc) (GLCS1), EC 2.4.1.21
   ADPglucose -> ADP + Glycogen + H+  (cytosol)
   Genes: glgA

21. Glycogen phosphorylase (GLCP)
   Glycogen + Phosphate -> D-Glucose 1-phosphate  (cytosol)
   Genes: malP or glgP

22. Glycogen debranching enzyme (bglycogen -> glycogen) (GLDBRAN2), EC 2.4.1.18
   Branching glycogen -> Glycogen  (cytosol)
   Genes: glgX

Genes: eno, fsaA, fsaB, fbaB, ydjI, fbaA, glpX, fbp, agp, ybiV, gapA, glgB, malP, glgP, glgA, glgX, glgC, glk, aceF, aceE, lpd, pfkA, pfkB, pgi, pgk, ytjC, gpmM, gpmA, ppsA, pykA, pykF, tpiA